Peptide metabolism in Streptococcus agalactiae SA20 06
Subsystem of AGORA2 Streptococcus agalactiae SA20 06, a genome-scale metabolic model of Streptococcus agalactiae SA20 06, version 2.01. It holds 18 reactions and 2 genes.

reaction | equation | compartment | EC | gene rule | PMID
Hydrolysis of L-alanyl-L-aspartate | L-alanyl-L-aspartate + H2O <=> L-alanine + L-aspartate | cytosol | 3.4.11.23 | Streptococcus_agalactiae_SA20_06.fna.RAST.CDS.787 or Streptococcus_agalactiae_SA20_06.fna.RAST.CDS.1543 | -
Hydrolysis of L-alanyl-L-glutamine | L-alanyl-L-glutamine + H2O <=> L-alanine + L-glutamine | cytosol | 3.4.11.23 | Streptococcus_agalactiae_SA20_06.fna.RAST.CDS.787 or Streptococcus_agalactiae_SA20_06.fna.RAST.CDS.1543 | -
Hydrolysis of L-alanyl-L-glutamate | L-alanyl-L-glutamate + H2O <=> L-alanine + L-glutamate | cytosol | 3.4.11.23 | Streptococcus_agalactiae_SA20_06.fna.RAST.CDS.787 or Streptococcus_agalactiae_SA20_06.fna.RAST.CDS.1543 | -
Hydrolysis of L-alanylglycine | L-alanylglycine + H2O <=> L-alanine + Glycine | cytosol | 3.4.11.23 | Streptococcus_agalactiae_SA20_06.fna.RAST.CDS.787 or Streptococcus_agalactiae_SA20_06.fna.RAST.CDS.1543 | -
Hydrolysis of L-alanyl-L-histidine | L-alanyl-L-histidine + H2O <=> L-alanine + L-histidine | cytosol | 3.4.11.23 | Streptococcus_agalactiae_SA20_06.fna.RAST.CDS.787 or Streptococcus_agalactiae_SA20_06.fna.RAST.CDS.1543 | -
Hydrolysis of L-alanyl-L-leucine | L-alanyl-L-leucine + H2O <=> L-alanine + L-leucine | cytosol | 3.4.11.23 | Streptococcus_agalactiae_SA20_06.fna.RAST.CDS.787 or Streptococcus_agalactiae_SA20_06.fna.RAST.CDS.1543 | -
Hydrolysis of L-alanyl-L-threonine | L-alanyl-L-threonine + H2O <=> L-alanine + L-threonine | cytosol | 3.4.11.23 | Streptococcus_agalactiae_SA20_06.fna.RAST.CDS.787 or Streptococcus_agalactiae_SA20_06.fna.RAST.CDS.1543 | -
Hydrolysis of L-methionyl-L-alanine | H2O + L-methionyl-L-alanine <=> L-alanine + L-methionine | cytosol | 3.4.11.23 | Streptococcus_agalactiae_SA20_06.fna.RAST.CDS.787 or Streptococcus_agalactiae_SA20_06.fna.RAST.CDS.1543 | -
Hydrolysis of Glycyl-L-methionine | Glycyl-L-methionine + H2O <=> Glycine + L-methionine | cytosol | 3.4.11.23 | Streptococcus_agalactiae_SA20_06.fna.RAST.CDS.787 or Streptococcus_agalactiae_SA20_06.fna.RAST.CDS.1543 | -
Hydrolysis of Glycyl-L-asparagine | Glycyl-L-asparagine + H2O <=> L-asparagine + Glycine | cytosol | 3.4.11.23 | Streptococcus_agalactiae_SA20_06.fna.RAST.CDS.787 or Streptococcus_agalactiae_SA20_06.fna.RAST.CDS.1543 | -
Hydrolysis of Glycyl-L-aspartate | Glycyl-L-aspartate + H2O <=> L-aspartate + Glycine | cytosol | 3.4.11.23 | Streptococcus_agalactiae_SA20_06.fna.RAST.CDS.787 or Streptococcus_agalactiae_SA20_06.fna.RAST.CDS.1543 | -
Hydrolysis of Glycyl-L-glutamine | Glycyl-L-glutamine + H2O <=> L-glutamine + Glycine | cytosol | 3.4.11.23 | Streptococcus_agalactiae_SA20_06.fna.RAST.CDS.787 or Streptococcus_agalactiae_SA20_06.fna.RAST.CDS.1543 | -
Hydrolysis of Glycyl-L-glutamate | Glycyl-L-glutamate + H2O <=> L-glutamate + Glycine | cytosol | 3.4.11.23 | Streptococcus_agalactiae_SA20_06.fna.RAST.CDS.787 or Streptococcus_agalactiae_SA20_06.fna.RAST.CDS.1543 | -
Hydrolysis of Glycylleucine | Glycylleucine + H2O <=> Glycine + L-leucine | cytosol | 3.4.11.2 | Streptococcus_agalactiae_SA20_06.fna.RAST.CDS.787 or Streptococcus_agalactiae_SA20_06.fna.RAST.CDS.1543 | -
Hydrolysis of Glycylphenylalanine | Glycylphenylalanine + H2O <=> Glycine + L-phenylalanine | cytosol | 3.4.11.2 | Streptococcus_agalactiae_SA20_06.fna.RAST.CDS.787 or Streptococcus_agalactiae_SA20_06.fna.RAST.CDS.1543 | -
Hydrolysis of Prolylglycine | Glycylproline + H2O <=> Glycine + L-proline | cytosol | 3.4.13.18 | Streptococcus_agalactiae_SA20_06.fna.RAST.CDS.787 or Streptococcus_agalactiae_SA20_06.fna.RAST.CDS.1543 | -
Hydrolysis of Glycyl-L-tyrosine | Glycyl-L-tyrosine + H2O <=> Glycine + L-tyrosine | cytosol | 3.4.11.23 | Streptococcus_agalactiae_SA20_06.fna.RAST.CDS.787 or Streptococcus_agalactiae_SA20_06.fna.RAST.CDS.1543 | -
Gly-Cys aminopeptidase | Gly-Cys + H2O => L-cysteine + Glycine | cytosol | - | Streptococcus_agalactiae_SA20_06.fna.RAST.CDS.787 or Streptococcus_agalactiae_SA20_06.fna.RAST.CDS.1543 | -

Genes: Streptococcus_agalactiae_SA20_06.fna.RAST.CDS.787, Streptococcus_agalactiae_SA20_06.fna.RAST.CDS.1543